L_lactis_3A (DriesClose/Validation-PaRMMoSaHN): linustatin bioactivation
Organism: an organism or community that the file does not name
15 reactions and 8 genes.

1. cellobiose glucohydrolase, EC 3.2.1.21
   H2O + CELB => 2 beta-D-Glucose  (cytosol)
   Genes: EABAIN_01065 or EABAIN_02290 or EABAIN_04415 or EABAIN_07255 or EABAIN_07515 or EABAIN_07675 or EABAIN_09015 or EABAIN_12540

2. cellobiose glucohydrolase, EC 3.2.1.21
   H2O + CELB => 2 D-Glucose  (cytosol)
   Genes: EABAIN_01065 or EABAIN_02290 or EABAIN_04415 or EABAIN_07255 or EABAIN_07515 or EABAIN_07675 or EABAIN_09015 or EABAIN_12540

3. beta-glucosidase (methyl-alpha-D-glucoside), EC 3.2.1.21
   H2O + alpha-Methyl-D-glucoside <=> D-Glucose + Methanol  (cytosol)
   Genes: EABAIN_01065 or EABAIN_02290 or EABAIN_04415 or EABAIN_07255 or EABAIN_07515 or EABAIN_07675 or EABAIN_09015 or EABAIN_12540

4. beta-glucosidase, EC 3.2.1.21
   H2O + beta-Methylglucoside <=> D-Glucose + Methanol  (cytosol)
   Genes: EABAIN_01065 or EABAIN_02290 or EABAIN_04415 or EABAIN_07255 or EABAIN_07515 or EABAIN_07675 or EABAIN_09015 or EABAIN_12540

5. beta-D-Glucosyl-2-coumarinate glucohydrolase, EC 3.2.1.21
   H2O + beta-D-Glucosyl-2-coumarinate => D-Glucose + 2-Coumarinate  (cytosol)
   Genes: EABAIN_01065 or EABAIN_02290 or EABAIN_04415 or EABAIN_07255 or EABAIN_07515 or EABAIN_07675 or EABAIN_09015 or EABAIN_12540

6. D-Glucoside glucohydrolase, EC 3.2.1.21
   H2O + D-Glucoside => D-Glucose + ROH  (cytosol)
   Genes: EABAIN_01065 or EABAIN_02290 or EABAIN_04415 or EABAIN_07255 or EABAIN_07515 or EABAIN_07675 or EABAIN_09015 or EABAIN_12540

7. Cyanoglycoside glucohydrolase, EC 3.2.1.21
   H2O + Cyanoglycoside => D-Glucose + Cyanohydrin  (cytosol)
   Genes: EABAIN_01065 or EABAIN_02290 or EABAIN_04415 or EABAIN_07255 or EABAIN_07515 or EABAIN_07675 or EABAIN_09015 or EABAIN_12540

8. cellobiose glucohydrolase, EC 3.2.1.21
   H2O + beta-Cellobiose => 2 beta-D-Glucose  (cytosol)
   Genes: EABAIN_01065 or EABAIN_02290 or EABAIN_04415 or EABAIN_07255 or EABAIN_07515 or EABAIN_07675 or EABAIN_09015 or EABAIN_12540

9. cellobiose glucohydrolase, EC 3.2.1.21
   H2O + alpha-Cellobiose => 2 ALPHA-D-GLUCOSE  (cytosol)
   Genes: EABAIN_01065 or EABAIN_02290 or EABAIN_04415 or EABAIN_07255 or EABAIN_07515 or EABAIN_07675 or EABAIN_09015 or EABAIN_12540

10. Cyanoglycoside glucohydrolase, EC 3.2.1.21
   H2O + Cyanoglycoside => beta-D-Glucose + Cyanohydrin  (cytosol)
   Genes: EABAIN_01065 or EABAIN_02290 or EABAIN_04415 or EABAIN_07255 or EABAIN_07515 or EABAIN_07675 or EABAIN_09015 or EABAIN_12540

11. Cyanoglycoside glucohydrolase, EC 3.2.1.21
   H2O + Cyanoglycoside => Cyanohydrin + ALPHA-D-GLUCOSE  (cytosol)
   Genes: EABAIN_01065 or EABAIN_02290 or EABAIN_04415 or EABAIN_07255 or EABAIN_07515 or EABAIN_07675 or EABAIN_09015 or EABAIN_12540

12. beta-D-Glucosyl-2-coumarinate glucohydrolase, EC 3.2.1.21
   H2O + beta-D-Glucosyl-2-coumarinate => beta-D-Glucose + 2-Coumarinate  (cytosol)
   Genes: EABAIN_01065 or EABAIN_02290 or EABAIN_04415 or EABAIN_07255 or EABAIN_07515 or EABAIN_07675 or EABAIN_09015 or EABAIN_12540

13. beta-D-Glucosyl-2-coumarinate glucohydrolase, EC 3.2.1.21
   H2O + beta-D-Glucosyl-2-coumarinate => 2-Coumarinate + ALPHA-D-GLUCOSE  (cytosol)
   Genes: EABAIN_01065 or EABAIN_02290 or EABAIN_04415 or EABAIN_07255 or EABAIN_07515 or EABAIN_07675 or EABAIN_09015 or EABAIN_12540

14. 1,4-beta-D-Glucan glucohydrolase, EC 3.2.1.21
   H2O + Cellulose => beta-D-Glucose  (cytosol)
   Genes: EABAIN_01065 or EABAIN_02290 or EABAIN_04415 or EABAIN_07255 or EABAIN_07515 or EABAIN_07675 or EABAIN_09015 or EABAIN_12540

15. Extracellular cellulose degradation, EC 3.2.1.21
   499 H2O + Cellulose-e0 => 500 D-Glucose  (extracellular space)
   Genes: EABAIN_01065 or EABAIN_02290 or EABAIN_04415 or EABAIN_07255 or EABAIN_07515 or EABAIN_07675 or EABAIN_09015 or EABAIN_12540